De Novo Triacylglycerol Biosynthesis TG(20:0/16:0/i-17:0) (SMP0101852, PW102892)

Organism: Mus musculus
Category: Metabolic

Description
A triglyceride (TG, triacylglycerol, TAG, or triacylglyceride) is an ester derived from glycerol and three fatty acids. Triglycerides are the main constituents of body fat in humans and other animals, as well as vegetable fat. They are also present in the blood to enable the bidirectional transference of adipose fat and blood glucose from the liver, and are a major component of human skin oils (Wikipedia). De novo biosynthesis of triglycerides is also known as the phosphatidic acid pathway, and it is mainly associated with the liver and adipose tissue. All membrane-localized enzymes are coloured dark green in the image. First, dihydroxyacetone phosphate (or glycerone phosphate) from glycolysis is used by the cytosolic enzyme glycerol-3-phosphate dehydrogenase [NAD(+)] to synthesize sn-glycerol 3-phosphate. Second, the mitochondrial outer membrane enzyme glycerol-3-phosphate acyltransferase esterifies an acyl-group to the sn-1 position of sn-glycerol 3-phosphate to form 1-acyl-sn-glycerol 3-phosphate (lysophosphatidic acid or LPA). The next three steps are localized to the endoplasmic reticulum membrane. The enzyme 1-acyl-sn-glycerol-3-phosphate acyltransferase converts LPA into phosphatidic acid (1,2-diacyl-sn-glycerol 3-phosphate) by esterifying an acyl-group to the sn-2 position of the glycerol backbone. Next, magnesium-dependent phosphatidate phosphatase catalyzes the conversion of phosphatidic acid into diacylglycerol. Last, the enzyme diacylglycerol O-acyltransferase synthesizes triacylglycerol from diacylglycerol and a fatty acyl-CoA.

Proteins
Diacylglycerol O-acyltransferase 1 (Dgat1, Q9Z2A7); Glycerol-3-phosphate acyltransferase 1, mitochondrial (Gpam, Q61586); Phosphatidate phosphatase LPIN1 (Lpin1, Q91ZP3); 1-acyl-sn-glycerol-3-phosphate acyltransferase beta (Agpat2, Q8K3K7); Glycerol-3-phosphate dehydrogenase [NAD(+)], cytoplasmic (Gpd1, P13707)

Metabolites
Coenzyme A; DG(20:0/16:0/0:0); Dihydroxyacetone phosphate; Eicosanoyl-CoA; Glycerol 3-phosphate; Hydrogen Ion; Isoheptadecanoyl-CoA; LPA(20:0/0:0); NAD; NADH; PA(20:0/16:0); Palmityl-CoA; Phosphate; TG(20:0/16:0/i-17:0); Water

Steps
1. NADH + Dihydroxyacetone phosphate + Hydrogen Ion => NAD + Glycerol 3-phosphate; enzyme: Glycerol-3-phosphate dehydrogenase [NAD(+)], cytoplasmic (Gpd1)
2. Eicosanoyl-CoA + Glycerol 3-phosphate => Coenzyme A + LPA(20:0/0:0); enzyme: Glycerol-3-phosphate acyltransferase 1, mitochondrial (Gpam)
3. Transport: LPA(20:0/0:0) [Mitochondrial Outer Membrane] => LPA(20:0/0:0) [Endoplasmic Reticulum Membrane]
4. LPA(20:0/0:0) + Palmityl-CoA => Coenzyme A + PA(20:0/16:0); enzyme: 1-acyl-sn-glycerol-3-phosphate acyltransferase beta (Agpat2)
5. Water + PA(20:0/16:0) => DG(20:0/16:0/0:0) + Phosphate; enzyme: Phosphatidate phosphatase LPIN1 (Lpin1)
6. DG(20:0/16:0/0:0) + Isoheptadecanoyl-CoA => Coenzyme A + TG(20:0/16:0/i-17:0); enzyme: Diacylglycerol O-acyltransferase 1 (Dgat1)

Linked pathways
Glycolysis via Dihydroxyacetone phosphate